Tyrosine metabolism in Gardnerella vaginalis
Subsystem of 2702.337 (emmamglass/bacterialvaginosis_interactions), a genome-scale metabolic model of Gardnerella vaginalis. It holds 5 reactions and 5 genes.
The model file names no subsystems; reactions are grouped by the subsystem or pathway that their identifiers have in BiGG, VMH, KEGG or MetaCyc, so a group may be only a fragment of its pathway.
The model names genes by KEGG entries, such as gvg:HMPREF0421_20841. These are probably homologs, not this organism's own genes.

- 3,4-Dihydroxymandelaldehyde + NADH + H+ <=> 3,4-Dihydroxyphenylethyleneglycol + NAD in the cytosol. 3,4-Dihydroxyphenylglycolaldehyde Reductase (EC 1.1.1.1), encoded by gvg:HMPREF0421_20841 or gvh:HMPREF9231_0240.
- p-hydroxyphenylpyruvate => 4-Hydroxy-enol-phenylpyruvate in the cytosol. 3-(4-Hydroxyphenyl)pyruvate keto-enol-isomerase (EC 5.3.2.1), encoded by sye:Syncc9902_1470.
- 5-Carboxy-2-oxohept-3-enedioate + H+ => 2-Hydroxyhepta-2,4-dienedioate + CO2 in the cytosol. 5-Oxopent-3-ene-1,2,5-tricarboxylate carboxy-lyase (EC 4.1.1.68), encoded by aad:TC41_0457.
- 2-Oxohept-3-enedioate <=> 2-Hydroxyhepta-2,4-dienedioate in the cytosol. rxn02885 (EC 5.3.2.M1, 5.3.3.-), encoded by aad:TC41_0457.
- L-Dopa + O2 => 4-(L-Alanin-3-yl)-2-hydroxy-cis,cis-muconate 6-semialdehyde + H+ in the cytosol. 3,4-Dihydroxy-L-Phenylalanine:Oxygen 4,5-Oxidoreductase (Recyclizing) (EC 1.13.11.-, 1.13.11.29), encoded by mtv:RVBD_0781.

Genes: gvg:HMPREF0421_20841, gvh:HMPREF9231_0240, sye:Syncc9902_1470, aad:TC41_0457, mtv:RVBD_0781